Lactobacillus delbrueckii subsp. jakobsenii ZN7a-9 = DSM 26046 (Tjmoutinho/Lactobacillus): Exchange and demand reactions
Organism: Lactobacillus delbrueckii subsp. jakobsenii
93 reactions.

Boundary reactions, extracellular, both ways: L-methionine R-oxide; Pb; Glycine; H+; L-alanylglycine; ala-L-Thr-L; ala-L-glu-L; Salicin; Cd2+; GLUM; D-Fructose; Glycerol-3-phosphate; H2O; Cu2+; D-Mannitol; Cys-Gly; NH3; L-Arginine; Ornithine; Maltose; Glycerol; Gly-Met; Phosphate; L-Methionine; Zn2+; ala-L-asp-L; Sucrose; Dulcose; Gly-Phe; D-Serine; L-Serine; D-Methionine; N-Acetyl-D-glucosamine; Butyro-betaine; Gly-Cys; Ursin; XAN; Gly-Gln; Riboflavin; Sorbitol; D-Alanine; Mg; D-Mannose; BET; Gly-Tyr; fe3; Na+; Co2+; ARSENOBETAINE; L-Methionine S-oxide; Hg2+; Ala-Leu; gly-asp-L; D-Glucose; TRHL; HYXN; crotonobetaine; gly-pro-L; Gly-Leu; BIOT; O2; Choline; gly-glu-L; Ala-Gln; Uracil; L-Glutamine; met-L-ala-L; gly-asn-L; K+; Ala-His; Thiamin; CELB; CO2; Menaquinone 7; Sulfate; Spermidine; Dephospho-CoA; Cl-; Folate; Ca2+; L-Lysine; Mn2+; Heme; L-Tryptophan; L-Isoleucine; ocdca; NADP; Putrescine; meso-2,6-Diaminopimelate; CoA; L-Valine; Guanosine.

Boundary reactions, cytosol, both ways: Biomass.